Coproplasma_avistercoris_corn_gapFilled_adapted (ParkinsonLab/Chicken_microbiome): 8-amino-7-oxononanoate biosynthesis I
Organism: an organism or community that the file does not name
14 reactions and 1 gene.

1. Butyryl-[acyl-carrier protein]:malonyl-CoA C-acyltransferase(decarboxylating, oxoacyl- and enoyl-reducing), EC 1.3.1.9
   H+ + NADH + But-2-enoyl-[acyl-carrier protein] => NAD + Butyryl-ACP  (cytosol)
   Genes: k141_355_377_1288
   KEGG R04429; MetaNetX MNXR108883

2. Tetradecanoyl-[acyl-carrier protein]:malonyl-CoA C-acyltransferase(decarboxylating, oxoacyl- and enoyl-reducing), EC 1.3.1.9
   H+ + NADH + (2E)-Tetradecenoyl-[acp] => NAD + Myristoyl-ACP  (cytosol)
   Genes: k141_355_377_1288
   KEGG R04966; MetaNetX MNXR109255

3. Dodecanoyl-[acyl-carrier protein]:malonyl-CoA C-acyltransferase(decarboxylating, oxoacyl- and enoyl-reducing), EC 1.3.1.9
   H+ + NADH + (2E)-Dodecenoyl-[acp] => NAD + Dodecanoyl-ACP  (cytosol)
   Genes: k141_355_377_1288
   KEGG R04724; MetaNetX MNXR109080

4. Octanoyl-[acyl-carrier protein]:malonyl-CoA C-acyltransferase(decarboxylating, oxoacyl- and enoyl-reducing), EC 1.3.1.9
   H+ + NADH + (2E)-Octenoyl-[acp] => NAD + Octanoyl-ACP  (cytosol)
   Genes: k141_355_377_1288
   KEGG R04958; MetaNetX MNXR109249

5. Hexanoyl-[acyl-carrier protein]:malonyl-CoA C-acyltransferase(decarboxylating, oxoacyl- and enoyl-reducing), EC 1.3.1.9
   H+ + NADH + (2E)-Hexenoyl-[acp] => NAD + Hexanoyl-ACP  (cytosol)
   Genes: k141_355_377_1288
   KEGG R04955; MetaNetX MNXR109246

6. Decanoyl-[acyl-carrier protein]:malonyl-CoA C-acyltransferase(decarboxylating, oxoacyl- and enoyl-reducing), EC 1.3.1.9
   H+ + NADH + (2E)-Decenoyl-[acp] => NAD + Decanoyl-ACP  (cytosol)
   Genes: k141_355_377_1288
   KEGG R04961; MetaNetX MNXR109252

7. Hexadecanoyl-[acyl-carrier protein]:malonyl-CoA C-acyltransferase(decarboxylating, oxoacyl- and enoyl-reducing), EC 1.3.1.9
   H+ + NADH + (2E)-Hexadecenoyl-[acp] => NAD + hexadecanoyl-acp  (cytosol)
   Genes: k141_355_377_1288
   KEGG R04969; MetaNetX MNXR109258

8. acyl-[acyl-carrier-protein]:NAD+ oxidoreductase, EC 1.3.1.9
   H+ + NADH + trans-2,3-Dehydroacyl-[acyl-carrier protein] => NAD + Acyl-[acyl-carrier protein]  (cytosol)
   Genes: k141_355_377_1288
   KEGG R01403; MetaNetX MNXR106970

9. rxn07579, EC 1.3.1.9
   H+ + NADH + (2E)-Octadecenoyl-[acp] => NAD + Stearoyl-[acyl-carrier protein]  (cytosol)
   Genes: k141_355_377_1288
   KEGG R07765; MetaNetX MNXR111353

10. enoyl-[acyl-carrier-protein] reductase (NADH) (n-C12:1), EC 1.3.1.9
   H+ + NADH + trans-3-cis-5-dodecenoyl-[acyl-carrier protein] <=> NAD + cis-dodec-5-enoyl-[acyl-carrier protein]  (cytosol)
   Genes: k141_355_377_1288

11. enoyl-[acyl-carrier-protein] reductase (NADH) (n-C14:1), EC 1.3.1.9
   H+ + NADH + trans-3-cis-7-myristoleoyl-[acyl-carrier protein] <=> NAD + Tetradecenoyl-ACP  (cytosol)
   Genes: k141_355_377_1288

12. trans hexadecenoyl-[acp] reductase, EC 1.3.1.9
   H+ + NADH + (2E)-Hexadecenoyl-[acp] => NAD + Palmitoyl-ACP  (cytosol)
   Genes: k141_355_377_1288

13. enoyl-[acyl-carrier-protein] reductase (NADH) (n-C16:1), EC 1.3.1.9
   H+ + NADH + trans-3-cis-9-palmitoleoyl-[acyl-carrier protein] <=> NAD + Hexadecenoyl-ACP  (cytosol)
   Genes: k141_355_377_1288

14. enoyl-[acyl-carrier-protein] reductase (NADH) (n-C18:1), EC 1.3.1.9
   H+ + NADH + trans-3-cis-11-vacceoyl-[acyl-carrier protein] <=> NAD + Octadecenoyl-ACP  (cytosol)
   Genes: k141_355_377_1288